1262806.0 (lanl/friendlyNets): Pyrimidine metabolism
Organism: Clostridium sp. CAG:433
35 reactions and 13 genes.
The model file names no subsystems; reactions are grouped by the subsystem or pathway that their identifiers have in BiGG, VMH, KEGG or MetaCyc, so a group may be only a fragment of its pathway.

1. ATP:CMP phosphotransferase (rxn00364_c0), EC 2.7.4.14, 2.7.4.25
   ATP + CMP + H+ <=> ADP + CDP  (cytosol)
   Genes: CDD29400.1

2. ATP:CDP phosphotransferase (rxn00409_c0), EC 2.7.4.6
   ATP + CDP => ADP + CTP  (cytosol)

3. 2'-Deoxyuridine 5'-triphosphate:oxydized-thioredoxin 2'-oxidoreductase (rxn05235_c0), EC 1.17.4.2
   trdrd + CTP => trdox + H2O + dCTP  (cytosol)
   Genes: CDD27992.1

4. dCTP:cytidine 5'-phosphotransferase (rxn01705_c0), EC 2.7.1.48
   dCTP + Cytidine <=> CMP + H+ + dCDP  (cytosol)
   Genes: CDD29502.1

5. ATP:dCMP phosphotransferase (rxn01219_c0), EC 2.7.4.14, 2.7.4.25
   dCMP + ATP + H+ <=> dCDP + ADP  (cytosol)
   Genes: CDD29400.1

6. dCTP:uridine 5'-phosphotransferase (rxn01674_c0), EC 2.7.1.48
   Uridine + dCTP <=> H+ + UMP + dCDP  (cytosol)
   Genes: CDD29502.1

7. dATP:uridine 5'-phosphotransferase (rxn01129_c0), EC 2.7.1.48
   dATP + Uridine <=> UMP + dADP + H+  (cytosol)
   Genes: CDD29502.1

8. dGTP:uridine 5'-phosphotransferase (rxn01370_c0), EC 2.7.1.48
   dGTP + Uridine <=> H+ + UMP + dGDP  (cytosol)
   Genes: CDD29502.1

9. dUTP:uridine 5'-phosphotransferase (rxn01679_c0), EC 2.7.1.48
   Uridine + dUTP <=> H+ + UMP + dUDP  (cytosol)
   Genes: CDD29502.1

10. ATP:UMP phosphotransferase (rxn00119_c0), EC 2.7.4.14, 2.7.4.22, 2.7.4.4
   ATP + H+ + UMP => ADP + UDP  (cytosol)

11. dUTP:cytidine 5'-phosphotransferase (rxn01706_c0), EC 2.7.1.48
   dUTP + Cytidine <=> dUDP + CMP + H+  (cytosol)
   Genes: CDD29502.1

12. dGTP:cytidine 5'-phosphotransferase (rxn01510_c0), EC 2.7.1.48
   dGTP + Cytidine <=> CMP + H+ + dGDP  (cytosol)
   Genes: CDD29502.1

13. dATP:cytidine 5'-phosphotransferase (rxn01128_c0), EC 2.7.1.48
   dATP + Cytidine <=> CMP + H+ + dADP  (cytosol)
   Genes: CDD29502.1

14. NADPH:oxidized-thioredoxin oxidoreductase (rxn05289_c0), EC 1.6.4.5, 1.8.1.9
   NADPH + H+ + trdox <=> NADP + trdrd  (cytosol)
   Genes: CDD29183.1

15. 2'-Deoxyuridine 5'-triphosphate:oxydized-thioredoxin 2'-oxidoreductase (rxn05236_c0), EC 1.17.4.2
   UTP + trdrd => H2O + dUTP + trdox  (cytosol)
   Genes: CDD27992.1

16. dUTP nucleotidohydrolase (rxn01519_c0), EC 3.6.1.19, 3.6.1.23
   H2O + dUTP => PPi + 2 H+ + dUMP  (cytosol)
   Genes: CDD28659.1

17. thymidine:phosphate deoxy-alpha-D-ribosyltransferase (rxn01146_c0), EC 2.4.2.2, 2.4.2.4
   Thymidine + Phosphate <=> Thymine + deoxyribose-1-phosphate  (cytosol)
   Genes: CDD29259.1

18. deoxyuridine:orthophosphate 2-deoxy-D-ribosyltransferase (rxn01799_c0), EC 2.4.2.1, 2.4.2.23, 2.4.2.3
   Phosphate + Deoxyuridine <=> Uracil + deoxyribose-1-phosphate  (cytosol)
   Genes: CDD29259.1 or CDD29591.1

19. uracil hydro-lyase (adding D-ribose 5-phosphate;pseudouridine-5'-phosphate-forming) (rxn00776_c0), EC 3.2.-.-, 4.2.1.70
   Uracil + ribose-5-phosphate => Pseudouridine 5'-phosphate + H2O  (cytosol)
   Genes: CDD30035.1

20. Uridine:phosphate alpha-D-ribosyltransferase (rxn01366_c0), EC 2.4.2.2, 2.4.2.3
   Phosphate + Uridine <=> Uracil + Ribose 1-phosphate  (cytosol)
   Genes: CDD29259.1

21. Cytidine:orthophosphate alpha-D-ribosyltransferase (rxn01648_c0), EC 2.4.2.2
   Phosphate + Cytidine <=> Cytosine + Ribose 1-phosphate  (cytosol)
   Genes: CDD29259.1

22. ATP:thymidine 5'-phosphotransferase (rxn01143_c0), EC 2.7.1.21
   ATP + Thymidine => dTMP + ADP + H+  (cytosol)
   Genes: CDD29787.1

23. ATP:dTMP phosphotransferase (rxn01513_c0), EC 2.7.4.12, 2.7.4.13, 2.7.4.9
   ATP + H+ + dTMP => ADP + dTDP  (cytosol)

24. ATP:dTDP phosphotransferase (rxn01512_c0), EC 2.7.4.6
   ATP + dTDP => ADP + TTP  (cytosol)

25. dTTP:uridine 5'-phosphotransferase (rxn01516_c0), EC 2.7.1.48
   TTP + Uridine => dTDP + H+ + UMP  (cytosol)
   Genes: CDD29502.1

26. dTTP:cytidine 5'-phosphotransferase (rxn01515_c0), EC 2.7.1.48
   TTP + Cytidine => CMP + H+ + dTDP  (cytosol)
   Genes: CDD29502.1

27. Deoxycytidine aminohydrolase (rxn01800_c0), EC 3.5.4.14, 3.5.4.5
   Deoxycytidine + H2O + H+ => NH3 + Deoxyuridine  (cytosol)
   Genes: CDD27806.1 or CDD28210.1

28. ATP:deoxyuridine 5'-phosphotransferase (rxn01518_c0), EC 2.7.1.21
   Deoxyuridine + ATP => ADP + H+ + dUMP  (cytosol)
   Genes: CDD29787.1

29. Cytidine aminohydrolase (rxn01368_c0), EC 3.5.4.5
   H2O + H+ + Cytidine => NH3 + Uridine  (cytosol)
   Genes: CDD27806.1 or CDD28210.1

30. UTP:uridine 5'-phosphotransferase (rxn00712_c0), EC 2.7.1.48
   UTP + Uridine => UDP + H+ + UMP  (cytosol)
   Genes: CDD29502.1

31. ATP:deoxycitidine 5'-phosphotransferase (rxn01220_c0), EC 2.7.1.145, 2.7.1.74
   ATP + Deoxycytidine => ADP + H+ + dCMP  (cytosol)

32. dCMP aminohydrolase (rxn01217_c0), EC 3.5.4.12
   H2O + H+ + dCMP => NH3 + dUMP  (cytosol)
   Genes: CDD28790.1

33. ATP:UDP phosphotransferase (rxn00117_c0), EC 2.7.4.6
   ATP + UDP => ADP + UTP  (cytosol)

34. UTP:L-glutamine amido-ligase (ADP-forming) (rxn00412_c0), EC 6.3.4.2
   H2O + ATP + L-Glutamine + UTP => ADP + Phosphate + L-Glutamate + CTP + 2 H+  (cytosol)
   Genes: CDD28563.1

35. UTP:ammonia ligase(ADP-forming) (rxn00410_c0), EC 6.3.4.2
   ATP + NH3 + UTP => ADP + Phosphate + CTP + 2 H+  (cytosol)
   Genes: CDD28563.1